Methylglyoxal Metabolism in an organism or community that the file does not name
Subsystem of SRR9206497.asm1 (Gibbons-Lab/2021_microbiome_course_data), a genome-scale metabolic model of an organism or community that the file does not name. It holds 7 reactions and 10 genes.
The model file names no subsystems; reactions are grouped by the subsystem or pathway that their identifiers have in BiGG, VMH, KEGG or MetaCyc, so a group may be only a fragment of its pathway.

1. Aminoacetone:oxygen oxidoreductase(deaminating)(flavin-containing), EC 1.4.3.21, 1.4.3.4, 1.4.3.6
   Aminoacetone + H2O + O2 => Hydrogen peroxide + Methylglyoxal + Ammonium  (cytosol)

2. Aldose reductase (methylglyoxal), EC 1.1.1.-
   H+ + Methylglyoxal + NADPH => Acetol cytosol + NADP+  (cytosol)
   Genes: k141_104_34 or k141_36_66 or k141_42_15 or k141_53_10 or k141_64_19

3. D-Lactaldehyde:NAD+ 1-oxidoreductase, EC 1.1.1.78, 1.1.1.79
   H+ + Methylglyoxal + NADH => D-Lactaldehyde + NAD+  (cytosol)
   Genes: k141_42_15

4. Lacaldehyde reductase (R-propane-1,2-diol forming), EC 1.1.1.77
   H+ + D-Lactaldehyde + NADH <=> (R)-Propane-1,2-diol + NAD+  (cytosol)
   Genes: k141_42_15 or k141_99_30

5. Lactoylglutathione lyase, EC 4.4.1.5
   Reduced glutathione + Methylglyoxal => (R)-S-Lactoylglutathione  (cytosol)
   Genes: k141_32_25

6. Hydroxyacylglutathione hydrolase, EC 3.1.2.6
   H2O + (R)-S-Lactoylglutathione => Reduced glutathione + H+ + D-Lactate  (cytosol)
   Genes: k141_43_22

7. Methylglyoxal synthase, EC 4.2.3.3
   Dihydroxyacetone phosphate => Methylglyoxal + Phosphate  (cytosol)
   Genes: k141_108_43 or k141_64_36 (can also be spontaneous)